One subsystem of reconA (resendislab/Modeling_Heterogeneity_Cancer_Metabolism_MICOM), a genome-scale metabolic model of Homo sapiens: 8 reactions and 15 genes.

- 2-oxoglutarate(2-) + L-isoleucine <=> L-glutamate(1-) + 3-methyl-2-oxovalerate in the mitochondrion. isoleucine transaminase, mitochondrial (EC 2.6.1.42), encoded by BCAT2 [HGNC:977]. PMID 6933702, 9165094.
- coenzyme A(4-) + NAD(1-) + 3-methyl-2-oxovalerate => CO2 + NADH(2-) + 2-methylbutanoyl-CoA(4-) in the mitochondrion. 2-oxoisovalerate dehydrogenase (acylating; 3-methyl-2-oxopentanoate), mitochondrial (EC 1.8.1.4), encoded by (DBT [HGNC:2698] and HGNC:HGNC:987 and BCKDHA [HGNC:986] and HGNC:HGNC:2898) or (DBT [HGNC:2698] and HGNC:HGNC:2898 and HGNC:HGNC:987 and BCKDHA [HGNC:986]). PMID 1429740, 2914958.
- 2-methylbutanoyl-CoA(4-) + FAD => 2-methylcrotonoyl-CoA(4-) + FADH2(2-) in the mitochondrion. acyl-CoA dehydrogenase (2-methylbutanoyl-CoA), mitochondrial (EC 1.3.99.12), encoded by ACADM [HGNC:89] or ACADSB [HGNC:91]. PMID 11013134.
- H2O + 2-methylcrotonoyl-CoA(4-) <=> (2S,3S)-3-hydroxy-2-methylbutanoyl-CoA(4-) in the mitochondrion. 2-Methylprop-2-enoyl-CoA (2-Methylbut-2-enoyl-CoA), mitochondrial (EC 4.2.1.17), encoded by ECHS1 [HGNC:3151] or (HADHA [HGNC:4801] and HADHB [HGNC:4803]). PMID 9073515. MM. based on assigned short chain enoyl-CoA hydratase activity
- NAD(1-) + (2S,3S)-3-hydroxy-2-methylbutanoyl-CoA(4-) <=> H+ + NADH(2-) + 2-methylacetoacetyl-CoA(4-) in the mitochondrion. 3-hydroxyacyl-CoA dehydrogenase (2-Methylacetoacetyl-CoA), mitochondrial (EC 1.1.1.35), encoded by EHHADH [HGNC:3247] or HADH [HGNC:4799] or HSD17B10 [HGNC:4800]. PMID 12872843. MM. inborn deficiency enzyme causes accumulation of substrate 3-hydroxy-2-methylbutyric acid
- coenzyme A(4-) + 2-methylacetoacetyl-CoA(4-) <=> acetyl-CoA(4-) + propionyl-CoA(4-) in the mitochondrion. acetyl-CoA C-acetyltransferase, mitochondrial (EC 2.3.1.9), encoded by HADHB [HGNC:4803] or ACAA2 [HGNC:83] or ACAT1 [HGNC:93]. PMID 676035. MM. 2-Methyl-3-acetoacetyl-CoA excreted into urine for patients with disease deficiency
- 2-oxoglutarate(2-) + L-leucine <=> L-glutamate(1-) + 4-methyl-2-oxopentanoate in the mitochondrion. leucine transaminase, mitochondrial (EC 2.6.1.6), encoded by BCAT2 [HGNC:977]. PMID 6933702, 9165094.
- 2-oxoglutarate(2-) + L-valine <=> L-glutamate(1-) + 3-methyl-2-oxobutanoate in the mitochondrion. valine transaminase, mitochondiral (EC 2.6.1.42), encoded by BCAT2 [HGNC:977]. PMID 6933702, 9165094.

Subsystem: Valine, leucine, and isoleucine metabolism